645512.3 (emmamglass/ProbioticsAndWomensHealth): Porphyrin and chlorophyll metabolism
Organism: Jonquetella anthropi E3_33 E1
36 reactions and 33 genes.
The model file names no subsystems; reactions are grouped by the subsystem or pathway that their identifiers have in BiGG, VMH, KEGG or MetaCyc, so a group may be only a fragment of its pathway.
Gene identifiers with a prefix, such as dpr:Despr_1059, appear to be sequence matches in KEGG and can belong to other species.

1. CobT (rxn38087_c), EC 2.4.2.21
   Nicotinate ribonucleotide + Dimethylbenzimidazole ⇌ Niacin + H+ + alpha-Ribazole 5'-phosphate  (cytosol)
   Genes: dpr:Despr_1059 or bpsa:BBU_1201 or bpl:BURPS1106A_1037

2. alpha-ribazole 5-phosphate phosphatase (rxn03150_c), EC 3.1.3.73
   alpha-Ribazole 5'-phosphate + H2O → alpha-Ribazole + Phosphate  (cytosol)
   Genes: rhb:NY08_610 or tli:Tlie_0542

3. Cobs (rxn19322_c), EC 2.7.8.26
   Adenosylcobinamide-GDP + alpha-Ribazole ⇌ H+ + GMP + Calomide  (cytosol)
   Genes: rrs:RoseRS_4584

4. Atp:Cob(I)Alamin Co-Beta-Adenosyltransferase (rxn08194_c), EC 2.5.1.17
   Cbl + ATP ⇌ Calomide + Triphosphate  (cytosol)
   Genes: tai:Taci_0552 or din:Selin_1682

5. ATP:cobinamide Cobeta-adenosyltransferase (rxn05029_c), EC 2.5.1.17
   Cobinamide + ATP ⇌ Triphosphate + Adenosyl cobinamide  (cytosol)
   Genes: tai:Taci_0552 or din:Selin_1682

6. ATP:cob(I)yrinic acid-a,c-diamide Cobeta-adenosyltransferase (rxn03535_c), EC 2.5.1.17
   Cob(I)yrinate diamide + ATP ⇌ Adenosyl cobyrinate diamide + Triphosphate  (cytosol)
   Genes: tai:Taci_0552 or din:Selin_1682

7. adenosylcobyric acid synthase (glutamine-hydrolysing) (rxn03540_c), EC 6.3.5.10
   4 H2O + 4 ATP + 4 L-Glutamine + Adenosyl cobyrinate diamide ⇌ Adenosylcobyric acid + 4 ADP + 4 Phosphate + 4 L-Glutamate + 4 H+  (cytosol)
   Genes: cbac:JI75_05370

8. Cobyrinate:L-Glutamine Amido-Ligase (Adp-Forming) (rxn06979_c), EC 6.3.5.11
   2 H2O + 2 ATP + 2 L-Glutamine + Cobyrinate ⇌ Cob(II)yrinate diamide + 2 ADP + 2 Phosphate + 2 L-Glutamate + 2 H+  (cytosol)
   Genes: gej:A0V43_06295

9. rxn06887 (rxn06887_c), EC 6.3.5.9
   2 H2O + 2 ATP + 2 L-Glutamine + Hydrogenobyrinate ⇌ Hydrogenobyrinate diamide + 2 ADP + 2 Phosphate + 2 L-Glutamate + 2 H+  (cytosol)
   Genes: gej:A0V43_06295

10. Adenosylcobinamide-Phosphate Synthase (rxn24142_c), EC 6.3.1.10
   (R)-1-Aminopropan-2-yl phosphate + Adenosylcobyric acid + ATP ⇌ Adenosyl cobinamide phosphate + ADP + Phosphate + H+  (cytosol)
   Genes: kva:Kvar_0871

11. rxn04413 (rxn04413_c), EC 2.7.1.156
   GTP + Adenosyl cobinamide ⇌ GDP + H+ + Adenosyl cobinamide phosphate  (cytosol)
   Genes: cli:Clim_1078

12. Adenosyl cobinamide phosphate guanyltransferase (rxn03537_c), EC 2.7.7.62
   GTP + Adenosyl cobinamide phosphate ⇌ Adenosylcobinamide-GDP + PPi  (cytosol)
   Genes: cli:Clim_1078

13. Adenosyl cobinamide kinase (rxn03536_c), EC 2.7.1.156
   Adenosyl cobinamide + ATP ⇌ Adenosyl cobinamide phosphate + ADP + H+  (cytosol)
   Genes: cli:Clim_1078

14. adenosylcobyric acid:(R)-1-aminopropan-2-ol ligase (ADP-forming) (rxn05054_c), EC 6.3.1.10
   1-Aminopropan-2-ol + ATP + Adenosylcobyric acid ⇌ ADP + Phosphate + H+ + Adenosyl cobinamide  (cytosol)
   Genes: kva:Kvar_0871

15. RXN-10642 (rxn35415_c), EC 4.1.1.37
   UroporphyrinogenI + 4 H+ → CoproporphyrinogenI + 4 CO2  (cytosol)
   Genes: swo:Swol_0417 or aco:Amico_1653

16. S-Adenosyl-L-Methionine:1-Precorrin-6Y C5,15-Methyltransferase (C-12-Decarboxylating) (rxn03491_c), EC 2.1.1.132
   Precorrin 6B + 2 S-Adenosyl-L-methionine ⇌ Precorrin 8 + CO2 + 2 S-Adenosyl-homocysteine + 2 H+  (cytosol)
   Genes: cpor:BED41_15395

17. S-adenosyl-L-methionine:precorrin-4 C11 methyltransferase (rxn03514_c), EC 2.1.1.133
   Precorrin 4 + S-Adenosyl-L-methionine ⇌ Precorrin 5 + S-Adenosyl-homocysteine + H+  (cytosol)
   Genes: meg:DKB62_00770

18. Precorrin-4 C11-Methyltransferase (rxn30072_c), EC 2.1.1.133
   Cobalt-precorrin 4 + S-Adenosyl-L-methionine ⇌ Cobalt-precorrin 5 + S-Adenosyl-homocysteine  (cytosol)
   Genes: meg:DKB62_00770

19. S-Adenosyl-L-methionine:precorrin-4 C20-methyltransferase (rxn02775_c), EC 2.1.1.130
   Precorrin 2 + S-Adenosyl-L-methionine ⇌ Precorrin 3A + S-Adenosyl-homocysteine + H+  (cytosol)
   Genes: cpor:BED41_15375

20. S-adenosyl-L-methionine:cobalt-factor-II C20-methyltransferase (rxn14270_c), EC 2.1.1.151
   Cobalt-precorrin 2 + S-Adenosyl-L-methionine ⇌ Cobalt-factor III + S-Adenosyl-homocysteine + H+  (cytosol)
   Genes: cpor:BED41_15375

21. S-Adenosyl-L-Methionine:Cobalt-Precorrin-5B (C1)-Methyltransferase (rxn07587_c), EC 2.1.1.195
   S-Adenosyl-L-methionine + Cobalt-precorrin 5B ⇌ Cobalt-precorrin 6 + S-Adenosyl-homocysteine + H+  (cytosol)
   Genes: pth:PTH_0951 or fpa:FPR_29210 or fpr:FP2_02770 or dca:Desca_0579

22. Uroporphyrinogen Methyltransferase (rxn35413_c), EC 2.1.1.107
   2 S-Adenosyl-L-methionine + UroporphyrinogenIII ⇌ 2 S-Adenosyl-homocysteine + H+ + Precorrin 2  (cytosol)
   Genes: cpor:BED41_15430

23. S-Adenosyl-L-methionine:precorrin-3B C17-methyltransferase (rxn03513_c), EC 2.1.1.131
   Precorrin 3B + S-Adenosyl-L-methionine ⇌ Precorrin 4 + S-Adenosyl-homocysteine + 2 H+  (cytosol)
   Genes: fpla:A4U99_04070

24. precorrin-3B C17-methyltransferase (rxn04047_c), EC 2.1.1.131
   Cobalt-precorrin 3 + S-Adenosyl-L-methionine ⇌ Cobalt-precorrin 4 + S-Adenosyl-homocysteine + H+  (cytosol)
   Genes: fpla:A4U99_04070

25. Cobalt-Precorrin5A Hydrolase (rxn30256_c), EC 3.7.1.12
   H2O + Cobalt-precorrin 5 ⇌ Cobalt-precorrin 5B + H+ + Acetaldehyde  (cytosol)
   Genes: cpor:BED41_15405

26. Precorrin 8X 11,12-methylmutase (rxn03512_c), EC 5.4.1.2, 5.4.99.61
   3 H+ + Precorrin 8 ⇌ Hydrogenobyrinate  (cytosol)
   Genes: acel:acsn021_39540

27. Anaerobic Cobalt Chelatase (rxn37661_c), EC 4.99.1.3
   Co2+ + Sirohydrochlorin ⇌ 2 H+ + Cobalt-precorrin 2  (cytosol)
   Genes: kal:KALB_1452 or mcj:MCON_0747

28. Ferroxidase, Iron Ii:Oxygen Oxidoreductase (rxn31826_c), EC 1.16.3.1
   4 Fe2+ + O2 + 4 H+ ⇌ 4 fe3 + 2 H2O  (cytosol)
   Genes: bsol:FSW04_14200

29. precorrin-8X methylmutase (rxn04052_c), EC 5.4.1.2, 5.4.99.60
   Cobalt-precorrin 8 ⇌ Cobyrinate + H+  (cytosol)
   Genes: acel:acsn021_39540

30. L-threonine-O-3-phosphate carboxy-lyase (rxn04385_c), EC 4.1.1.81
   L-Threonine phosphate + H+ → CO2 + (R)-1-Aminopropan-2-yl phosphate  (cytosol)
   Genes: keb:GXN75_03765

31. 5-Aminolevulinate hydro-lyase(adding 5-aminolevulinate and (rxn28081_c), EC 4.2.1.24
   2 5-Aminolevulinate → 2 H2O + H+ + Porphobilinogen  (cytosol)
   Genes: tpi:TREPR_0262

32. (4-[2-carboxyethyl]-3-[carboxymethyl]pyrrol-2-yl)methyltransferase (hydrolysing) (rxn30743_c), EC 2.5.1.61, 4.3.1.8
   4 Porphobilinogen + H2O → Hydroxymethylbilane + 4 NH3  (cytosol)
   Genes: amic:Ami3637_03200

33. Hydroxymethylbilane hydro-lyase(cyclizing) (rxn31104_c), EC 4.2.1.75
   Hydroxymethylbilane ⇌ H2O + UroporphyrinogenIII  (cytosol)
   Genes: cpor:BED41_15430

34. Uroporphyrinogen Iii Decarboxylase (rxn27432_c), EC 4.1.1.37
   UroporphyrinogenIII + 4 H+ → CoproporphyrinogenIII + 4 CO2  (cytosol)
   Genes: swo:Swol_0417 or aco:Amico_1653

35. Coproporphyrinogen-Iii:S-Adenosyl-L-Methionine Oxidoreductase(Decarboxylating) (rxn32318_c), EC 1.3.98.3, 1.3.99.22
   2 S-Adenosyl-L-methionine + CoproporphyrinogenIII ⇌ ProtoporphyrinogenIX + 2 5'-Deoxyadenosine + 2 CO2 + 2 L-Methionine  (cytosol)
   Genes: aco:Amico_1160

36. Magnesium-protoporphyrin IX chelatase (rxn38539_c), EC 6.6.1.1
   Mg + Protoporphyrin + H2O + ATP ⇌ Mg-protoporphyrin IX + ADP + Phosphate + 3 H+  (cytosol)
   Genes: stq:Spith_1491

Genes: rhb:NY08_610, tli:Tlie_0542, dpr:Despr_1059, bpsa:BBU_1201, bpl:BURPS1106A_1037, tai:Taci_0552, din:Selin_1682, meg:DKB62_00770, swo:Swol_0417, aco:Amico_1653, kva:Kvar_0871, rrs:RoseRS_4584, cpor:BED41_15395, cpor:BED41_15375, cli:Clim_1078, amic:Ami3637_03200, aco:Amico_1160, cpor:BED41_15405, kal:KALB_1452, mcj:MCON_0747, bsol:FSW04_14200, pth:PTH_0951, fpa:FPR_29210, fpr:FP2_02770, dca:Desca_0579, acel:acsn021_39540, cpor:BED41_15430, cbac:JI75_05370, keb:GXN75_03765, gej:A0V43_06295, tpi:TREPR_0262, fpla:A4U99_04070, stq:Spith_1491